# 2-Oxocarboxylic acid metabolism - Lacinutrix venerupis
KEGG pathway lvn01210
Organism: Lacinutrix venerupis (Prokaryotes > Bacteria > Bacteroidota > Lacinutrix)
The steps and any description are KEGG's general ones. This genome's genes are matched to them by orthology.
Class: Pathway map

[Valine/isoleucine biosynthesis, pyruvate => valine / 2-oxobutanoate => isoleucine (module M00019, complete in this genome)]
1) Pyruvate => (S)-2-Acetolactate. (S)-2-Acetolactate + CO2 <=> 2 Pyruvate (R00226, EC 2.2.1.6). Catalysed by acetolactate synthase I/II/III large subunit: BWR22_13660; acetolactate synthase I/III small subunit: BWR22_13655.
2) (S)-2-Acetolactate <=> 3-Hydroxy-3-methyl-2-oxobutanoic acid (R05071, EC 1.1.1.86). Catalysed by ketol-acid reductoisomerase: BWR22_13650.
3) 3-Hydroxy-3-methyl-2-oxobutanoic acid => (R)-2,3-Dihydroxy-3-methylbutanoate. (R)-2,3-Dihydroxy-3-methylbutanoate + NADP+ <=> 3-Hydroxy-3-methyl-2-oxobutanoic acid + NADPH + H+ (R04440, EC 1.1.1.86). Catalysed by ketol-acid reductoisomerase: BWR22_13650.
  Alternative to steps 2-3: (S)-2-Acetolactate => (R)-2,3-Dihydroxy-3-methylbutanoate. (R)-2,3-Dihydroxy-3-methylbutanoate + NADP+ <=> (S)-2-Acetolactate + NADPH + H+ (R04439, EC 1.1.1.86). Catalysed by ketol-acid reductoisomerase: BWR22_13650.
4) (R)-2,3-Dihydroxy-3-methylbutanoate => 3-Methyl-2-oxobutanoic acid. (R)-2,3-Dihydroxy-3-methylbutanoate <=> 3-Methyl-2-oxobutanoic acid + H2O (R04441, EC 4.2.1.9). Catalysed by dihydroxy-acid dehydratase: BWR22_13665.
5) 3-Methyl-2-oxobutanoic acid <=> L-Valine. L-Valine + 2-Oxoglutarate <=> 3-Methyl-2-oxobutanoic acid + L-Glutamate (R01214, EC 2.6.1.42). Catalysed by branched-chain amino acid aminotransferase: BWR22_03610, BWR22_04865, BWR22_09575.
6) New starting compound: 2-Oxobutanoate => (S)-2-Aceto-2-hydroxybutanoate. Pyruvate + 2-Oxobutanoate <=> (S)-2-Aceto-2-hydroxybutanoate + CO2 (R08648, EC 2.2.1.6). Catalysed by acetolactate synthase I/II/III large subunit: BWR22_13660; acetolactate synthase I/III small subunit: BWR22_13655.
7) (S)-2-Aceto-2-hydroxybutanoate <=> (R)-3-Hydroxy-3-methyl-2-oxopentanoate (R05069, EC 1.1.1.86). Catalysed by ketol-acid reductoisomerase: BWR22_13650.
8) (R)-3-Hydroxy-3-methyl-2-oxopentanoate => (R)-2,3-Dihydroxy-3-methylpentanoate. (R)-2,3-Dihydroxy-3-methylpentanoate + NADP+ <=> (R)-3-Hydroxy-3-methyl-2-oxopentanoate + NADPH + H+ (R05068, EC 1.1.1.86). Catalysed by ketol-acid reductoisomerase: BWR22_13650.
9) (R)-2,3-Dihydroxy-3-methylpentanoate => (S)-3-Methyl-2-oxopentanoic acid. (R)-2,3-Dihydroxy-3-methylpentanoate <=> (S)-3-Methyl-2-oxopentanoic acid + H2O (R05070, EC 4.2.1.9). Catalysed by dihydroxy-acid dehydratase: BWR22_13665.
10) (S)-3-Methyl-2-oxopentanoic acid <=> L-Isoleucine. L-Isoleucine + 2-Oxoglutarate <=> (S)-3-Methyl-2-oxopentanoic acid + L-Glutamate (R02199, EC 2.6.1.42). Catalysed by branched-chain amino acid aminotransferase: BWR22_03610, BWR22_04865, BWR22_09575.

[Citrate cycle, first carbon oxidation, oxaloacetate => 2-oxoglutarate (module M00010, complete in this genome)]
1) Oxaloacetate + Acetyl-CoA => Citrate. Citrate + CoA <=> Acetyl-CoA + H2O + Oxaloacetate (R00351, EC 2.3.3.1). Catalysed by citrate synthase: BWR22_04020.
2) Citrate => Isocitrate. Citrate <=> cis-Aconitate + H2O (R01325, EC 4.2.1.3). Catalysed by aconitate hydratase: BWR22_09870; aconitate hydratase 2 / 2-methylisocitrate dehydratase: BWR22_09875. Then: Isocitrate <=> cis-Aconitate + H2O (R01900, EC 4.2.1.3). Catalysed by aconitate hydratase: BWR22_09870; aconitate hydratase 2 / 2-methylisocitrate dehydratase: BWR22_09875. Alternatively: Citrate <=> Isocitrate (R01324, EC 4.2.1.3). Catalysed by aconitate hydratase: BWR22_09870; aconitate hydratase 2 / 2-methylisocitrate dehydratase: BWR22_09875.
3) Isocitrate => 2-Oxoglutarate. Isocitrate + NADP+ <=> Oxalosuccinate + NADPH + H+ (R01899, EC 1.1.1.42). Catalysed by isocitrate dehydrogenase: BWR22_09630. Then: Oxalosuccinate <=> 2-Oxoglutarate + CO2 (R00268, EC 1.1.1.42). Catalysed by isocitrate dehydrogenase: BWR22_09630. Alternatively: Isocitrate + NADP+ <=> 2-Oxoglutarate + CO2 + NADPH + H+ (R00267, EC 1.1.1.42). Catalysed by isocitrate dehydrogenase: BWR22_09630.

[Leucine biosynthesis, 2-oxoisovalerate => 2-oxoisocaproate (module M00432, complete in this genome)]
1) 3-Methyl-2-oxobutanoic acid + Acetyl-CoA => alpha-Isopropylmalate. alpha-Isopropylmalate + CoA <=> Acetyl-CoA + 3-Methyl-2-oxobutanoic acid + H2O (R01213, EC 2.3.3.13). Catalysed by 2-isopropylmalate synthase: BWR22_13545.
2) alpha-Isopropylmalate => (2R,3S)-3-Isopropylmalate. alpha-Isopropylmalate <=> 2-Isopropylmaleate + H2O (R03968, EC 4.2.1.33). Catalysed by 3-isopropylmalate/(R)-2-methylmalate dehydratase large subunit: BWR22_13550; 3-isopropylmalate/(R)-2-methylmalate dehydratase small subunit: BWR22_13555. Then: (2R,3S)-3-Isopropylmalate <=> 2-Isopropylmaleate + H2O (R04001, EC 4.2.1.33). Catalysed by 3-isopropylmalate/(R)-2-methylmalate dehydratase large subunit: BWR22_13550; 3-isopropylmalate/(R)-2-methylmalate dehydratase small subunit: BWR22_13555.
3) (2R,3S)-3-Isopropylmalate => 4-Methyl-2-oxopentanoate. (2R,3S)-3-Isopropylmalate + NAD+ <=> (2S)-2-Isopropyl-3-oxosuccinate + NADH + H+ (R04426, EC 1.1.1.85). Catalysed by 3-isopropylmalate dehydrogenase: BWR22_13560. Then: 4-Methyl-2-oxopentanoate + CO2 <=> (2S)-2-Isopropyl-3-oxosuccinate (R01652). Non-enzymatic.

[Ornithine biosynthesis, glutamate => ornithine (module M00028, partly present)]
1) L-Glutamate => N-Acetyl-L-glutamate. Reaction R00259. No gene is listed for this step.
2) N-Acetyl-L-glutamate => N-Acetyl-L-glutamate 5-phosphate. ATP + N-Acetyl-L-glutamate <=> ADP + N-Acetyl-L-glutamate 5-phosphate (R02649, EC 2.7.2.8). Catalysed by acetylglutamate kinase: BWR22_13605.
3) N-Acetyl-L-glutamate 5-phosphate => N-Acetyl-L-glutamate 5-semialdehyde. N-Acetyl-L-glutamate 5-semialdehyde + Orthophosphate + NADP+ <=> N-Acetyl-L-glutamate 5-phosphate + NADPH + H+ (R03443, EC 1.2.1.38). Catalysed by N-acetyl-gamma-glutamyl-phosphate reductase: BWR22_13625.
4) N-Acetyl-L-glutamate 5-semialdehyde => N-Acetylornithine. N-Acetylornithine + 2-Oxoglutarate <=> N-Acetyl-L-glutamate 5-semialdehyde + L-Glutamate (R02283, EC 2.6.1.11). Catalysed by acetylornithine/N-succinyldiaminopimelate aminotransferase: BWR22_11345, BWR22_13615.
5) N-Acetylornithine => L-Ornithine. N-Acetylornithine + H2O <=> Acetate + L-Ornithine (R00669, EC 3.5.1.16). Catalysed by acetylornithine deacetylase: BWR22_13600.

[Isoleucine biosynthesis, pyruvate => 2-oxobutanoate (module M00535, partly present)]
1) Pyruvate => (R)-2-Methylmalate. Reaction R07399. No gene is listed for this step.
2) (R)-2-Methylmalate => 2-Methylmaleate. (R)-2-Methylmalate <=> 2-Methylmaleate + H2O (R03896, EC 4.2.1.35). Catalysed by 3-isopropylmalate/(R)-2-methylmalate dehydratase large subunit: BWR22_13550; 3-isopropylmalate/(R)-2-methylmalate dehydratase small subunit: BWR22_13555.
3) 2-Methylmaleate => D-erythro-3-Methylmalate. 2-Methylmaleate + H2O <=> D-erythro-3-Methylmalate (R03898, EC 4.2.1.35). Catalysed by 3-isopropylmalate/(R)-2-methylmalate dehydratase large subunit: BWR22_13550; 3-isopropylmalate/(R)-2-methylmalate dehydratase small subunit: BWR22_13555.
4) D-erythro-3-Methylmalate => 2-Oxobutanoate. 2-Oxobutanoate + CO2 + NADH + H+ <=> D-erythro-3-Methylmalate + NAD+ (R00994, EC 1.1.1.85). Catalysed by 3-isopropylmalate dehydrogenase: BWR22_13560.

[Further reactions]
  L-Aspartate => 4-Phospho-L-aspartate. ATP + L-Aspartate <=> ADP + 4-Phospho-L-aspartate (R00480, EC 2.7.2.4). Catalysed by aspartate kinase: BWR22_00155, BWR22_02325.
  4-Phospho-L-aspartate => L-Aspartate 4-semialdehyde. L-Aspartate 4-semialdehyde + Orthophosphate + NADP+ <=> 4-Phospho-L-aspartate + NADPH + H+ (R02291, EC 1.2.1.11). Catalysed by aspartate-semialdehyde dehydrogenase: BWR22_01195.
  Links 2-Oxoglutarate + L-Phenylalanine and L-Glutamate + Phenylpyruvate. L-Phenylalanine + 2-Oxoglutarate <=> Phenylpyruvate + L-Glutamate (R00694, EC 2.6.1.1). Catalysed by aspartate aminotransferase: BWR22_03730, BWR22_13240.
  Links 2-Oxoglutarate + L-Tyrosine and L-Glutamate + 3-(4-Hydroxyphenyl)pyruvate. L-Tyrosine + 2-Oxoglutarate <=> 3-(4-Hydroxyphenyl)pyruvate + L-Glutamate (R00734, EC 2.6.1.1). Catalysed by aspartate aminotransferase: BWR22_03730, BWR22_13240.
  2-Oxoglutarate => Succinyl-CoA. 2-Oxoglutarate + CoA + NAD+ <=> Succinyl-CoA + CO2 + NADH + H+ (R08549, EC 1.2.1.105). Catalysed by 2-oxoglutarate dehydrogenase E1 component: BWR22_02600; dihydrolipoyl dehydrogenase: BWR22_07185, BWR22_09025; 2-oxoglutarate dehydrogenase E2 component (dihydrolipoamide succinyltransferase): BWR22_02610, BWR22_03605, BWR22_11130.
  2-Oxoadipate => Glutaryl-CoA. 2-Oxoadipate + CoA + NAD+ <=> Glutaryl-CoA + CO2 + NADH + H+ (R01933, EC 1.2.1.-). Catalysed by dihydrolipoyl dehydrogenase: BWR22_07185, BWR22_09025; 2-oxoglutarate dehydrogenase E2 component (dihydrolipoamide succinyltransferase): BWR22_02610, BWR22_03605, BWR22_11130.
  Pyruvate => Acetyl-CoA. Pyruvate + CoA + NAD+ <=> Acetyl-CoA + CO2 + NADH + H+ (R00209, EC 1.2.1.104). Catalysed by pyruvate dehydrogenase E1 component subunit alpha: BWR22_12005; pyruvate dehydrogenase E1 component subunit beta: BWR22_12990; dihydrolipoyl dehydrogenase: BWR22_07185, BWR22_09025; pyruvate dehydrogenase E2 component (dihydrolipoyllysine-residue acetyltransferase): BWR22_12000.
  3-Methyl-2-oxobutanoic acid => 2-Methylpropanoyl-CoA. 3-Methyl-2-oxobutanoic acid + CoA + NAD+ <=> 2-Methylpropanoyl-CoA + CO2 + NADH + H+ (R01210, EC 1.2.1.25). Catalysed by dihydrolipoyl dehydrogenase: BWR22_07185, BWR22_09025; 2-oxoisovalerate dehydrogenase E1 component: BWR22_03615, BWR22_08370.
  2-Oxobutanoate <=> (S)-2-Aminobutanoate. (S)-2-Aminobutanoate + 2-Oxoglutarate <=> 2-Oxobutanoate + L-Glutamate (R10991, EC 2.6.1.42). Catalysed by branched-chain amino acid aminotransferase: BWR22_03610, BWR22_04865, BWR22_09575.
  (S)-3-Methyl-2-oxopentanoic acid => (S)-2-Methylbutanoyl-CoA. (S)-3-Methyl-2-oxopentanoic acid + CoA + NAD+ <=> (S)-2-Methylbutanoyl-CoA + CO2 + NADH + H+ (R03171, EC 1.2.1.25). Catalysed by dihydrolipoyl dehydrogenase: BWR22_07185, BWR22_09025; 2-oxoisovalerate dehydrogenase E1 component: BWR22_03615, BWR22_08370.
  Oxaloacetate <=> L-Aspartate. L-Aspartate + 2-Oxoglutarate <=> Oxaloacetate + L-Glutamate (R00355, EC 2.6.1.1). Catalysed by aspartate aminotransferase: BWR22_03730, BWR22_13240.
  alpha-Isopropylmalate => (2R,3S)-3-Isopropylmalate. (2R,3S)-3-Isopropylmalate <=> alpha-Isopropylmalate (R10170, EC 4.2.1.33). Catalysed by 3-isopropylmalate/(R)-2-methylmalate dehydratase large subunit: BWR22_13550; 3-isopropylmalate/(R)-2-methylmalate dehydratase small subunit: BWR22_13555.
  (2R,3S)-3-Isopropylmalate => 4-Methyl-2-oxopentanoate. (2R,3S)-3-Isopropylmalate + NAD+ <=> 4-Methyl-2-oxopentanoate + CO2 + NADH + H+ (R10052, EC 1.1.1.85). Catalysed by 3-isopropylmalate dehydrogenase: BWR22_13560.
  4-Methyl-2-oxopentanoate <=> L-Leucine. L-Leucine + 2-Oxoglutarate <=> 4-Methyl-2-oxopentanoate + L-Glutamate (R01090, EC 2.6.1.42). Catalysed by branched-chain amino acid aminotransferase: BWR22_03610, BWR22_04865, BWR22_09575.
  4-Methyl-2-oxopentanoate => 3-Methylbutanoyl-CoA. 4-Methyl-2-oxopentanoate + CoA + NAD+ <=> 3-Methylbutanoyl-CoA + CO2 + NADH + H+ (R01651, EC 1.2.1.25). Catalysed by dihydrolipoyl dehydrogenase: BWR22_07185, BWR22_09025; 2-oxoisovalerate dehydrogenase E1 component: BWR22_03615, BWR22_08370.
  2-(2'-Methylthio)ethylmalic acid <=> 3-(2'-Methylthio)ethylmalic acid (R08620, EC 4.2.1.170). Catalysed by 3-isopropylmalate/(R)-2-methylmalate dehydratase large subunit: BWR22_13550.
  Links 2-Oxo-5-methylthiopentanoic acid and Homomethionine. 2-Oxo-5-methylthiopentanoic acid + L-Amino acid <=> Homomethionine + 2-Oxo acid (R08622, EC 2.6.1.-). Catalysed by branched-chain amino acid aminotransferase: BWR22_03610, BWR22_04865, BWR22_09575.
  2-(3'-Methylthio)propylmalic acid <=> 3-(3'-Methylthio)propylmalic acid (R08624, EC 4.2.1.170). Catalysed by 3-isopropylmalate/(R)-2-methylmalate dehydratase large subunit: BWR22_13550.
  Links 2-Oxo-6-methylthiohexanoic acid and Dihomomethionine. 2-Oxo-6-methylthiohexanoic acid + L-Amino acid <=> Dihomomethionine + 2-Oxo acid (R08626, EC 2.6.1.-). Catalysed by branched-chain amino acid aminotransferase: BWR22_03610, BWR22_04865, BWR22_09575.
  2-(4'-Methylthio)butylmalic acid <=> 3-(4'-Methylthio)butylmalic acid (R08628, EC 4.2.1.170). Catalysed by 3-isopropylmalate/(R)-2-methylmalate dehydratase large subunit: BWR22_13550.
  2-(5'-Methylthio)pentylmalic acid <=> 3-(5'-Methylthio)pentylmalic acid (R08634, EC 4.2.1.170). Catalysed by 3-isopropylmalate/(R)-2-methylmalate dehydratase large subunit: BWR22_13550.
  2-(6'-Methylthio)hexylmalic acid <=> 3-(6'-Methylthio)hexylmalic acid (R08641, EC 4.2.1.170). Catalysed by 3-isopropylmalate/(R)-2-methylmalate dehydratase large subunit: BWR22_13550.
  2-(7'-Methylthio)heptylmalic acid <=> 3-(7'-Methylthio)heptylmalic acid (R08645, EC 4.2.1.170). Catalysed by 3-isopropylmalate/(R)-2-methylmalate dehydratase large subunit: BWR22_13550.

[Modules complete in this genome]
  Valine/isoleucine biosynthesis, pyruvate => valine / 2-oxobutanoate => isoleucine (M00019)
  Citrate cycle, first carbon oxidation, oxaloacetate => 2-oxoglutarate (M00010)
  Citrate cycle, second carbon oxidation, 2-oxoglutarate => oxaloacetate (M00011)
  Leucine biosynthesis, 2-oxoisovalerate => 2-oxoisocaproate (M00432)
  Pyruvate oxidation, pyruvate => acetyl-CoA (M00307)
